EMBL GEMs Bacillus massiliosenegalensis JC6: Glutamate metabolism
Organism: Bacillus massiliosenegalensis JC6
3 reactions and 3 genes.
The model file names no subsystems; reactions are grouped by the subsystem or pathway that their identifiers have in BiGG, VMH, KEGG or MetaCyc, so a group may be only a fragment of its pathway.

reaction | equation | compartment | EC | gene rule | PMID
GLNS: Glutamine synthetase | ATP + L-Glutamate + Ammonium => ADP + L-Glutamine + H+ + Phosphate | cytosol | 6.3.1.2 | WP_019152681.1 | -
GLUN: Glutaminase | L-Glutamine + H2O => L-Glutamate + Ammonium | cytosol | 6.3.5.5 | WP_019155050.1 | -
GLUDxi: Glutamate dehydrogenase  NAD | L-Glutamate + H2O + NAD+ => 2-Oxoglutarate + H+ + NADH + Ammonium | cytosol | 1.4.1.4 | WP_019154329.1 | -